AGORA 1.03 Enterococcus faecium TX1330: Lysine metabolism
Organism: Enterococcus faecium TX1330
8 reactions and 7 genes.

1. Acetyl-L,L-diaminopimelate aminotransferase (ACEDIPIT)
   2-Oxoglutarate + N6-Acetyl-LL-2,6-diaminoheptanedioate <=> N Acetyl L 2 amino 6 oxopimelate + L-glutamate(1-)  (cytosol)
   Genes: 525279.3.peg.1071

2. 6-Amino-2-oxohexanoate cyclation (AOXHEXCYCL)
   6-amino-2-oxohexanoic acid <=> 1-piperideine-2-carboxylate + H2O  (cytosol)

3. N-acetyl-L,L-diaminopimelate deacetylase irreversible (DAPDAi)
   H2O + N6-Acetyl-LL-2,6-diaminoheptanedioate => LL-2,6-Diaminoheptanedioate + acetate  (cytosol)
   Genes: 525279.3.peg.1072

4. diaminopimelate epimerase (DAPE), EC 5.1.1.7
   LL-2,6-Diaminoheptanedioate <=> meso-2,6-Diaminoheptanedioate  (cytosol)
   Genes: 525279.3.peg.1124

5. diaminopimelate decarboxylase (DAPDC), EC 4.1.1.20
   meso-2,6-Diaminoheptanedioate + H+ => CO2 + L-lysinium(1+)  (cytosol)
   Genes: 525279.3.peg.1125

6. dihydrodipicolinate synthase (DHDPS)
   L-Aspartate 4-semialdehyde + pyruvate => 2,3-Dihydrodipicolinate + 2 H2O + H+  (cytosol)
   Genes: 525279.3.peg.1123 or 525279.3.peg.425

7. dihydrodipicolinate reductase (NADPH) (DHDPRy), EC 1.3.1.26
   2,3-Dihydrodipicolinate + H+ + NADPH => NADP+ + 2,3,4,5-Tetrahydrodipicolinate  (cytosol)
   Genes: 525279.3.peg.1122

8. L-2-Amino-6-oxopimelate conversion to 2,3,4,5-Tetrahydrodipicolinate (spontaneous) (L2A6ODs)
   L-2-Amino-6-oxopimelate => H2O + H+ + 2,3,4,5-Tetrahydrodipicolinate  (cytosol)

Genes: 525279.3.peg.1071, 525279.3.peg.1072, 525279.3.peg.1125, 525279.3.peg.1124, 525279.3.peg.1122, 525279.3.peg.1123, 525279.3.peg.425